# Cardiolipin Biosynthesis CL(22:6(4Z,7Z,10Z,13Z,16Z,19Z)/18:1(9Z)/16:0/18:4(6Z,9Z,12Z,15Z)) (SMP0323026)

Organism: Mus musculus
Category: Metabolite Pathway / Metabolic

## Description
Cardiolipin (CL) is an important component of the inner mitochondrial membrane where it constitutes about 20% of the total lipid composition. It is essential for the optimal function of numerous enzymes that are involved in mitochondrial energy metabolism (Wikipedia). Cardiolipin biosynthesis occurs mainly in the mitochondria, but there also exists an alternative synthesis route for CDP-diacylglycerol that takes place in the endoplasmic reticulum. This second route may supplement this pathway. All membrane-localized enzymes are coloured dark green in the image. First, dihydroxyacetone phosphate (or glycerone phosphate) from glycolysis is used by the cytosolic enzyme glycerol-3-phosphate dehydrogenase [NAD(+)] to synthesize sn-glycerol 3-phosphate. Second, the mitochondrial outer membrane enzyme glycerol-3-phosphate acyltransferase esterifies an acyl-group to the sn-1 position of sn-glycerol 3-phosphate to form 1-acyl-sn-glycerol 3-phosphate (lysophosphatidic acid or LPA). Third, the enzyme 1-acyl-sn-glycerol-3-phosphate acyltransferase converts LPA into phosphatidic acid (PA or 1,2-diacyl-sn-glycerol 3-phosphate) by esterifying an acyl-group to the sn-2 position of the glycerol backbone. PA is then transferred to the inner mitochondrial membrane to continue cardiolipin synthesis. Fourth, magnesium-dependent phosphatidate cytidylyltransferase catalyzes the conversion of PA into CDP-diacylglycerol. Fifth, CDP-diacylglycerol--glycerol-3-phosphate 3-phosphatidyltransferase synthesizes phosphatidylglycerophosphate (PGP). Sixth, phosphatidylglycerophosphatase and protein-tyrosine phosphatase dephosphorylates PGP to form phosphatidylglycerol (PG). Last, cardiolipin synthase catalyzes the synthesis of cardiolipin by transferring a phosphatidyl group from a second CDP-diacylglycerol to PG. It requires a divalent metal cation cofactor.

## Reactions among these elements
1. Dihydroxyacetone phosphate + NADH => Glycerol 3-phosphate + NAD; catalyst: Glycerol-3-phosphate dehydrogenase [NAD(+)], cytoplasmic (Gpd1)
2. Docosahexaenoyl-CoA + Glycerol 3-phosphate => Coenzyme A + LysoPA(22:6(4Z,7Z,10Z,13Z,16Z,19Z)/0:0); catalyst: Glycerol-3-phosphate acyltransferase (Gpam)
3. LysoPA(22:6(4Z,7Z,10Z,13Z,16Z,19Z)/0:0) + Oleoyl-CoA => PA(22:6(4Z,7Z,10Z,13Z,16Z,19Z)/18:1(9Z)) + Coenzyme A; catalyst: 1-Acyl-sn-glycerol-3-phosphate acyltransferase epsilon (Agpat5)
4. Cytidine triphosphate + PA(22:6(4Z,7Z,10Z,13Z,16Z,19Z)/18:1(9Z)) => Pyrophosphate + CDP-DG(22:6(4Z,7Z,10Z,13Z,16Z,19Z)/18:1(9Z)); catalyst: Phosphatidate cytidylyltransferase 2 (Cds2)
5. CDP-DG(22:6(4Z,7Z,10Z,13Z,16Z,19Z)/18:1(9Z)) + Glycerol 3-phosphate => PGP(22:6(4Z,7Z,10Z,13Z,16Z,19Z)/18:1(9Z)) + Cytidine monophosphate; catalyst: CDP-diacylglycerol--glycerol-3-phosphate 3-phosphatidyltransferase, mitochondrial (Pgs1)

## Proteins
Glycerol-3-phosphate dehydrogenase [NAD(+)], cytoplasmic (Gpd1, P13707); Glycerol-3-phosphate dehydrogenase [NAD(+)], cytoplasmic (Gpd1, Q5DTS5); 1-Acyl-sn-glycerol-3-phosphate acyltransferase epsilon (Agpat5, Q9D1E8); 1-acyl-sn-glycerol-3-phosphate acyltransferase epsilon (Agpat5, Q8CGN6); Phosphatidate cytidylyltransferase 2 (Cds2, Q99L43); Phosphatidate cytidylyltransferase 2 (Cds2, Q6NSU1); CDP-diacylglycerol--glycerol-3-phosphate 3-phosphatidyltransferase, mitochondrial (Pgs1, Q8BHF7); CDP-diacylglycerol--glycerol-3-phosphate 3-phosphatidyltransferase, mitochondrial (Pgs1, Q8R4R7); Phosphatidylglycerophosphatase and protein-tyrosine phosphatase 1 (Ptpmt1, Q66GT5); Phosphatidylglycerophosphatase and protein-tyrosine phosphatase 1 (Ptpmt1, Q9D622); Glycerol-3-phosphate acyltransferase; Cardiolipin synthase

## Genes in the diagram
Gpam, Crls1

## Metabolites
CDP-DG(22:6(4Z,7Z,10Z,13Z,16Z,19Z)/18:1(9Z)); Coenzyme A; Cytidine monophosphate; Cytidine triphosphate; Dihydroxyacetone phosphate; Docosahexaenoyl-CoA; Glycerol 3-phosphate; Hydrogen Ion; LysoPA(22:6(4Z,7Z,10Z,13Z,16Z,19Z)/0:0); NAD; NADH; Oleoyl-CoA; PA(22:6(4Z,7Z,10Z,13Z,16Z,19Z)/18:1(9Z)); PG(16:0/16:0); PGP(22:6(4Z,7Z,10Z,13Z,16Z,19Z)/18:1(9Z)); Phosphate; Pyrophosphate; Water

## References
PMID 3027100, PMID 3755721, PMID 3015943, PMID 1721057, PMID 16682971, PMID 16141072